212042.8 (emmamglass/PATHGENN): Exchange and demand reactions
Organism: Anaplasma phagocytophilum str. HZ
52 reactions.

Boundary reactions, extracellular, both ways: Oxaloacetate; L-Histidine; L-Tryptophan; PAN; Cl-; L-Methionine; BIOT; Fe2+; Mn2+; Citrate; L-Cysteine; L-Tyrosine; L-Valine; Riboflavin; Citrulline; L-Serine; L-Leucine; D-Fructose; Thiamin; L-Asparagine; Pyridoxol; L-Alanine; L-Proline; Nicotinamide; L-Glutamate; Phosphate; Na+; Folate; Oxalate; Trithionate; Nitrate; Co2+; Ca2+; K+; L-Threonine; Deoxyadenosine; Deoxycytidine; L-Phenylalanine; Mg; N2; Ubiquinol-8; H+; H2O; Nitrite; L-Arginine; L-Aspartate; L-Glutamine; Glycine; L-Isoleucine; L-Lysine; D-Glucose.
Boundary reactions, cytosol, leaves the system: Biomass.